MetaCyc:assimilatory sulfate reduction II in an organism or community that the file does not name
Subsystem of Model Exported from COBRA Toolbox (emilpaulitz/PCM), a genome-scale metabolic model of an organism or community that the file does not name. It holds 3 reactions and 5 genes.

reaction | equation | compartment | EC | gene rule | PMID
APSR_h: APS reductase | 2 Glutathione + Adenosine 5-phosphosulfate => Adenosine 5-monophosphate + 2 H+, proton + Sulfite + Glutathione disulfide | chloroplast | 1.8.4.9 | LOC115707749 | -
ATPSL_h: ATP sulfurylase | Adenosine 5-triphosphate + Sulfate + H+, proton => Diphosphate, Pyrophosphate + Adenosine 5-phosphosulfate | chloroplast | 2.7.7.4 | LOC115701777 or LOC115722121 or lcl_NC_044376.1_prot_XP_030507105.1_1674 | -
SO3R_h: SO3 reductase | 7 H+, proton + Sulfite + 6 Reduced ferredoxin => 3 H2O, water + 6 Oxidized ferredoxin + Hydrosulfide | chloroplast | 1.8.7.1 | LOC115718790 | -